Fatty Acid Degradation in an organism or community that the file does not name
Subsystem of SRR9275443.asm1 (Gibbons-Lab/2021_microbiome_course_data), a genome-scale metabolic model of an organism or community that the file does not name. It holds 4 reactions and 7 genes.
The model file names no subsystems; reactions are grouped by the subsystem or pathway that their identifiers have in BiGG, VMH, KEGG or MetaCyc, so a group may be only a fragment of its pathway.

reaction | equation | compartment | EC | gene rule | PMID
Acyl-CoA dehydrogenase (octanoyl-CoA) | Nicotinamide adenine dinucleotide + Octanoyl-CoA (n-C8:0CoA) <-> H+ + Nicotinamide adenine dinucleotide - reduced + Trans-Oct-2-enoyl-CoA | cytosol | 1.3.99.3 | - | -
Fatty acid  CoA ligase  tetradecanoate | ATP + Coenzyme A + Tetradecanoate (n-C14:0) -> AMP + Diphosphate + Tetradecanoyl-CoA (n-C14:0CoA) | cytosol | - | k141_16_15 or k141_20_19 or k141_36_12 or k141_43_20 or k141_52_79 | -
3 hydroxyacyl CoA dehydratase  3 hydroxybutanoyl CoA | (S)-3-Hydroxybutanoyl-CoA <-> (R)-3-Hydroxybutyryl-CoA | cytosol | - | k141_33_91 | -
R hydroxy acyl CoA thioesterase  C40 | (R)-3-Hydroxybutyryl-CoA + H2O -> (R)-3-Hydroxybutanoate + Coenzyme A + H+ | cytosol | - | k141_56_48 | -

Genes: k141_16_15, k141_20_19, k141_36_12, k141_43_20, k141_52_79, k141_33_91, k141_56_48